SRR22360836_bin.7 (ParkinsonLab/Chicken_microbiome): D-phenylglycine degradation
Organism: an organism or community that the file does not name
6 reactions and 1 gene.

1. 4-hydroxybenzaldehyde:NAD+ oxidoreductase, EC 1.2.1.28
   H2O + NAD + p-Hydroxybenzaldehyde <=> 2 H+ + NADH + 4-Hydroxybenzoate  (cytosol)
   Genes: k141_30566_2857_1433

2. Benzaldehyde:NAD+ oxidoreductase, EC 1.2.1.29
   H2O + NAD + Benzaldehyde <=> 2 H+ + NADH + Benzoate  (cytosol)
   Genes: k141_30566_2857_1433

3. p-Methylbenzaldehyde:NADP+ oxidoreductase, EC 1.2.1.28
   H2O + NADP + p-Tolualdehyde <=> 2 H+ + NADPH + Toluate  (cytosol)

4. rxn03934, EC 1.2.1.28
   H2O + NADP + o-Tolualdehyde <=> 2 H+ + NADPH + o-Toluate  (cytosol)

5. rxn03935, EC 1.2.1.28
   H2O + NADP + m-Tolualdehyde <=> 2 H+ + NADPH + m-toluate  (cytosol)

6. 3-hydroxybenzaldehyde:NAD+ oxidoreductase, EC 1.2.1.28
   H2O + NAD + 3-Hydroxybenzaldehyde <=> 2 H+ + NADH + 3-Hydroxybenzoate  (cytosol)
   Genes: k141_30566_2857_1433